One subsystem of UTEX (1) (iGEM-IISERP/Dry-Lab-2021), a genome-scale metabolic model of an organism or community that the file does not name: 8 reactions and 8 genes.
The model file names no subsystems; reactions are grouped by the subsystem or pathway that their identifiers have in BiGG, VMH, KEGG or MetaCyc, so a group may be only a fragment of its pathway.

1. (R)-3-Hydroxytetradecanoly-[acyl-carrier-protein]:UDP-N-acetyl-, EC 2.3.1.129
   UDP-N-acetylglucosamine + HMA <-> ACP + UDP-3-O-(beta-hydroxymyristoyl)-N-acetylglucosamine  (cytoplasm)
   Genes: M744_04405 and M744_12060

2. UDP-3-O-acetylglucosamine deacetylase, EC 3.5.1.-
   H2O + UDP-3-O-(beta-hydroxymyristoyl)-N-acetylglucosamine -> Acetate + UDP-3-O-(beta-hydroxymyristoyl)-D-glucosamine  (cytoplasm)
   Genes: M744_12070

3. UDP-3-O-(3-hydroxymyristoyl)glucosamine acyltransferase, EC 2.3.1.-
   HMA + UDP-3-O-(beta-hydroxymyristoyl)-D-glucosamine -> ACP + H+ + UDP-2,3-bis(3-hydroxytetradecanoyl)glucosamine  (cytoplasm)
   Genes: M744_09325

4. UDP-2,3-bis(3-hydroxytetradecanoyl)-beta-D-glucosamine:2,3-bis-(3-, EC 2.4.1.182
   UDP-2,3-bis(3-hydroxytetradecanoyl)glucosamine + Lipid X -> UDP + Lipid A disaccharide  (cytoplasm)
   Genes: M744_12055

5. UDP-sugar hydrolase, EC 3.6.1.54
   H2O + UDP-2,3-bis(3-hydroxytetradecanoyl)glucosamine -> UMP + Lipid X  (cytoplasm)

6. 2-Dehydro-3-deoxy-D-octonate-8-phosphate, EC 2.5.1.55
   H2O + Phosphoenolpyruvate + D-Arabinose5-phosphate -> Phosphate + H+ + 3-Deoxy-D-manno-octulosonate8-phosphate  (cytoplasm)
   Genes: M744_04855

7. 3-Deoxy-D-manno-octulosonate-8-phosphate 8-phosphohydrolase, EC 3.1.3.45
   H2O + 3-Deoxy-D-manno-octulosonate8-phosphate -> Phosphate + H+ + KDO  (cytoplasm)
   Genes: M744_04860

8. CTP:3-deoxy-D-manno-octulosonate cytidylyltransferase, EC 2.7.7.38
   CTP + KDO -> PPi + CMP-KDO  (cytoplasm)
   Genes: M744_04850

Genes: M744_12055, M744_04405, M744_12060, M744_12070, M744_09325, M744_04860, M744_04855, M744_04850

Subsystem: Lipopolysaccharide biosynthesis